One subsystem of AGORA2 Salmonella enterica subsp enterica serovar Montevideo str CT 02035320, a genome-scale metabolic model of Salmonella enterica subsp enterica serovar Montevideo str CT 02035320, version 2.01: 17 reactions and 14 genes.

reaction | equation | compartment | EC | gene rule | PMID
ATP phosphoribosyltransferase | ATP + 5-Phospho-alpha-D-ribose 1-diphosphate -> Diphosphate + 1-(5-Phosphoribosyl)-ATP | cytosol | 2.4.2.17 | 984242.3.14_1.peg | -
phosphoribosyl-ATP pyrophosphatase | H2O + 1-(5-Phosphoribosyl)-ATP -> H+ + Diphosphate + 1-(5-Phosphoribosyl)-AMP | cytosol | 3.6.1.31 | 984242.3.7_5_4.peg | -
phosphoribosyl-AMP cyclohydrolase | H2O + 1-(5-Phosphoribosyl)-AMP -> 1-(5-Phosphoribosyl)-5-[(5-phosphoribosylamino)methylideneamino]imidazole-4-carboxamide | cytosol | 3.5.4.19 | 984242.3.7_5_4.peg | -
1-(5-phosphoribosyl)-5-[(5-phosphoribosylamino)methylideneamino)imidazole-4-carboxamide isomerase | 1-(5-Phosphoribosyl)-5-[(5-phosphoribosylamino)methylideneamino]imidazole-4-carboxamide <-> 5-[(5-phospho-1-deoxyribulos-1-ylamino)methylideneamino]-1-(5-phosphoribosyl)imidazole-4-carboxamide | cytosol | 5.3.1.16 | 984242.3.9_6.peg | -
Imidazole-glycerol-3-phosphate synthase | L-glutamine + 5-[(5-phospho-1-deoxyribulos-1-ylamino)methylideneamino]-1-(5-phosphoribosyl)imidazole-4-carboxamide -> 5-Amino-1-(5-Phospho-D-ribosyl)imidazole-4-carboxamide + D-erythro-1-(Imidazol-4-yl)glycerol 3-phosphate + L-glutamate + H+ | cytosol | 2.4.2.- | 984242.3.10_7.peg | -
imidazoleglycerol-phosphate dehydratase | D-erythro-1-(Imidazol-4-yl)glycerol 3-phosphate -> H2O + 3-(Imidazol-4-yl)-2-oxopropyl phosphate | cytosol | 4.2.1.19 | 984242.3.11_11_8.peg | -
Histidinol-phosphate aminotransferase (EC 2.6.1.9) | 2-Oxoglutarate + L-Histidinol phosphate <-> L-glutamate + 3-(Imidazol-4-yl)-2-oxopropyl phosphate | cytosol | 2.6.1.9 | 984242.3.12_9.peg | -
histidinol-phosphatase | H2O + L-Histidinol phosphate -> L-Histidinol + phosphate | cytosol | 3.1.3.15 | 984242.3.11_11_8.peg | -
histidinol dehydrogenase | H2O + L-Histidinol + 2 NAD+ -> 3 H+ + L-histidine + 2 NADH | cytosol | 1.1.1.23 | 984242.3.13_15.peg | -
Histidase | L-histidine -> Ammonium + Urocanate | cytosol | 4.3.1.3 | QX46_RS13120 | -
Urocanase | H2O + Urocanate -> 4-Imidazolone-5-propanoate | cytosol | 4.2.1.49 | QX46_RS13115 | -
Imidazolonepropionase | 4-Imidazolone-5-propanoate + H2O -> N-Formimidoyl-L-glutamate + H+ | cytosol | 3.5.2.7 | QX46_RS13100 | -
formimidoylglutamase | N-Formimidoyl-L-glutamate + H2O + H+ -> Formamide + L-glutamate | cytosol | 3.5.3.8 | QX46_RS13105 | -
L-histidinol:NAD+ oxidoreductase | L-Histidinol + NAD+ <-> H+ + L-Histidinal + NADH | cytosol | - | QX46_RS00060 | -
L-histidinal:NAD+ oxidoreductase | H2O + L-Histidinal + NAD+ -> 2 H+ + L-histidine + NADH | cytosol | - | QX46_RS00060 | -
Imidazole Acetaldeyde Dehydrogenase | H2O + imidazole-4-acetaldehyde + NAD+ -> 2 H+ + imidazol-4-ylacetate + NADH | cytosol | 1.2.1.3 | QX46_RS06040 | -
iad[c] amidohydrolase | H2O + Indole-3-acetamide -> indole-3-acetate + Ammonium | cytosol | 3.5.1.4 | QX46_RS02850 | -

Subsystem: Histidine metabolism